# De Novo Triacylglycerol Biosynthesis TG(15:0/16:0/20:0) (SMP0073529, PW074545)

Organism: Bos taurus
Category: Metabolic

## Description
A triglyceride (TG, triacylglycerol, TAG, or triacylglyceride) is an ester derived from glycerol and three fatty acids. Triglycerides are the main constituents of body fat in humans and other animals, as well as vegetable fat. They are also present in the blood to enable the bidirectional transference of adipose fat and blood glucose from the liver, and are a major component of human skin oils (Wikipedia). De novo biosynthesis of triglycerides is also known as the phosphatidic acid pathway, and it is mainly associated with the liver and adipose tissue. All membrane-localized enzymes are coloured dark green in the image. First, dihydroxyacetone phosphate (or glycerone phosphate) from glycolysis is used by the cytosolic enzyme glycerol-3-phosphate dehydrogenase [NAD(+)] to synthesize sn-glycerol 3-phosphate. Second, the mitochondrial outer membrane enzyme glycerol-3-phosphate acyltransferase esterifies an acyl-group to the sn-1 position of sn-glycerol 3-phosphate to form 1-acyl-sn-glycerol 3-phosphate (lysophosphatidic acid or LPA). The next three steps are localized to the endoplasmic reticulum membrane. The enzyme 1-acyl-sn-glycerol-3-phosphate acyltransferase converts LPA into phosphatidic acid (1,2-diacyl-sn-glycerol 3-phosphate) by esterifying an acyl-group to the sn-2 position of the glycerol backbone. Next, magnesium-dependent phosphatidate phosphatase catalyzes the conversion of phosphatidic acid into diacylglycerol. Last, the enzyme diacylglycerol O-acyltransferase synthesizes triacylglycerol from diacylglycerol and a fatty acyl-CoA.

## Reactions
1. NADH + Dihydroxyacetone phosphate + Hydrogen Ion => NAD + Glycerol 3-phosphate; catalysed by Glycerol-3-phosphate dehydrogenase [NAD(+)], cytoplasmic (GPD1)
2. Pentadecanoyl-CoA + Glycerol 3-phosphate => Coenzyme A + LPA(15:0/0:0); catalysed by Dihydroxyacetone phosphate acyltransferase (GNPAT)
3. Transport: LPA(15:0/0:0) [Mitochondrial Outer Membrane] => LPA(15:0/0:0) [Endoplasmic Reticulum Membrane]
4. Palmityl-CoA + LPA(15:0/0:0) => Coenzyme A + PA(15:0/16:0); catalysed by 1-acyl-sn-glycerol-3-phosphate acyltransferase alpha (AGPAT1)
5. Water + PA(15:0/16:0) => DG(15:0/16:0/0:0) + Phosphate; catalysed by Lipin 1 (LPIN1)
6. Eicosanoyl-CoA + DG(15:0/16:0/0:0) => Coenzyme A + TG(15:0/16:0/20:0); catalysed by Diacylglycerol O-acyltransferase 1 (DGAT1)

## Linked pathways
Glycolysis via Dihydroxyacetone phosphate

## Proteins
Glycerol-3-phosphate dehydrogenase [NAD(+)], cytoplasmic (GPD1, Q5EA88); Dihydroxyacetone phosphate acyltransferase (GNPAT, A4IF87); Lipin 1 (LPIN1, E1BPE8); Diacylglycerol O-acyltransferase 1 (DGAT1, Q8MK44); 1-acyl-sn-glycerol-3-phosphate acyltransferase alpha (AGPAT1, Q95JH2)

## Metabolites
Coenzyme A; DG(15:0/16:0/0:0); Dihydroxyacetone phosphate; Eicosanoyl-CoA; Glycerol 3-phosphate; Hydrogen Ion; LPA(15:0/0:0); NAD; NADH; PA(15:0/16:0); Palmityl-CoA; Pentadecanoyl-CoA; Phosphate; TG(15:0/16:0/20:0); Water